Steroid degradation - Colwellia sp. PAMC 20917
KEGG pathway coz00984
Organism: Colwellia sp. PAMC 20917 (Prokaryotes > Bacteria > other Gammaproteobacteria > Colwellia)
The steps and any description are KEGG's general ones. This genome's genes are matched to them by orthology.
Class: Metabolism > Xenobiotics biodegradation and metabolism

## Reactions
- 3-[(3aS,4S,5R,7aS)-5-Hydroxy-7a-methyl-1-oxooctahydro-1H-inden-4-yl]-3-oxopropanoyl-CoA => Acetyl-CoA + (3aS,4S,5R,7aS)-5-Hydroxy-7a-methyl-1-oxooctahydro-1H-indene-4-carboxyl-CoA. 3-[(3aS,4S,5R,7aS)-5-Hydroxy-7a-methyl-1-oxooctahydro-1H-inden-4-yl]-3-oxopropanoyl-CoA + CoA <=> (3aS,4S,5R,7aS)-5-Hydroxy-7a-methyl-1-oxooctahydro-1H-indene-4-carboxyl-CoA + Acetyl-CoA (R13479, EC 2.3.1.16). Catalysed by acetyl-CoA acyltransferase: fadA (A3Q34_08215), A3Q34_14945, A3Q34_19640.
- 9-Carboxy-6-methyl-3,7-dioxononanoyl-CoA => Acetyl-CoA + 7-Carboxy-4-methyl-5-oxoheptanoyl-CoA. 9-Carboxy-6-methyl-3,7-dioxononanoyl-CoA + CoA <=> 7-Carboxy-4-methyl-5-oxoheptanoyl-CoA + Acetyl-CoA (R13483, EC 2.3.1.16). Catalysed by acetyl-CoA acyltransferase: fadA, A3Q34_14945, A3Q34_19640.
- 3,24-Dioxocholest-4-en-26-oyl-CoA => Propanoyl-CoA + 3-Oxochol-4-en-24-oyl-CoA. 3,24-Dioxocholest-4-en-26-oyl-CoA + CoA <=> 3-Oxochol-4-en-24-oyl-CoA + Propanoyl-CoA (R13467, EC 2.3.1.16). Catalysed by acetyl-CoA acyltransferase: fadA, A3Q34_14945, A3Q34_19640.
- 3,22-Dioxochol-4-en-24-oyl-CoA => Acetyl-CoA + 3-Oxopregnene-20-carboxyl-CoA. 3,22-Dioxochol-4-en-24-oyl-CoA + CoA <=> 3-Oxopregnene-20-carboxyl-CoA + Acetyl-CoA (R13471, EC 2.3.1.16). Catalysed by acetyl-CoA acyltransferase: fadA, A3Q34_14945, A3Q34_19640.
